One subsystem of Path2Models BMID000000142347, a genome-scale metabolic model of Aequorivita sublithincola (strain DSM 14238 / LMG 21431 / ACAM 643 / 9-3): 1 reaction and 3 genes.
The model assigns no subsystems; reactions are grouped by the KEGG pathway of their KEGG reaction, so a group may be only a fragment of its pathway. Arrows are two-way because the pipeline did not curate directions.

- 2-oxoglutarate + L-tyrosine zwitterion ⇌ 3-(4-hydroxyphenyl)pyruvate + L-glutamate in the intracellular. L-tyrosine:2-oxoglutarate aminotransferase (EC 2.6.1.1, 2.6.1.5, 2.6.1.57, 2.6.1.9), encoded by Aeqsu_0451 or Aeqsu_0519 or Aeqsu_2665.

Genes: Aeqsu_0451, Aeqsu_0519, Aeqsu_2665

Subsystem: Novobiocin biosynthesis